Nitrogen metabolism in Pseudomonas putida KT2440
Subsystem of lb-wt_exponential_phaseContext_Model (extrevaro/e-merlin), a genome-scale metabolic model of Pseudomonas putida KT2440. It holds 8 reactions and 7 genes.
The model file names no subsystems; reactions are grouped by the subsystem or pathway that their identifiers have in BiGG, VMH, KEGG or MetaCyc, so a group may be only a fragment of its pathway.

1. Carbamate kinase, EC 2.7.2.2
   ATP C10H12N5O13P3 + CO2 + Ammonium ⇌ ADP C10H12N5O10P2 + Carbamoyl phosphate + 2 H+  (cytosol)
   Genes: PP_0999

2. Carboxylic acid dissociation
   CO2 + H2O ⇌ Carbonic acid  (cytosol)
   Genes: PP_0100

3. Nitric oxide dioxygenase, EC 1.14.12.17
   2 Nitric oxide + 2 O2 + NADH → H+ + 2 Nitrate + NAD+  (cytosol)
   Genes: PP_0808

4. Nitrate reductase (NADH), EC 1.7.1.1, 1.7.1.2
   H+ + Nitrate + NADH → H2O + Nitrite + NAD+  (cytosol)
   Genes: PP_1703

5. Nitric oxide dioxygenase, EC 1.14.12.17
   2 Nitric oxide + 2 O2 + NADPH → H+ + 2 Nitrate + NADP+  (cytosol)
   Genes: PP_0808

6. Ureidoglycolate hydrolase, EC 3.5.1.116, 3.5.3.19
   2 H+ + H2O + (-)-Ureidoglycolate → CO2 + Glyoxylate + 2 Ammonium  (cytosol)
   Genes: PP_4288

7. Agmatine deaminase, EC 3.5.3.12
   Agmatine + H2O → N-Carbamoylputrescine + H+ + Ammonium  (cytosol)
   Genes: PP_0266

8. N-carbamoylputrescine amidohydrolase
   N-Carbamoylputrescine + 2 H+ + 2 H2O → Bicarbonate + Ammonium + Putrescine  (cytosol)
   Genes: PP_5340